Model Exported from COBRA Toolbox (hongzhonglu/yeast_GEM_multi_omics_analysis): Histidine metabolism
Organism: Saccharomyces cerevisiae S288C
10 reactions and 7 genes.

- ATP + PRPP -> 5-phosphoribosyl-ATP + diphosphate in the cytoplasm. ATP phosphoribosyltransferase, encoded by HIS1.
- 5-phosphoribosyl-ATP + H2O -> 1-(5-phosphoribosyl)-5'-AMP + diphosphate + H+ in the cytoplasm. phosphoribosyl-ATP pyrophosphatase, encoded by HIS4.
- 1-(5-phosphoribosyl)-5'-AMP + H2O -> 1-(5-phospho-D-ribosyl)-5-[(5-phospho-D-ribosylamino)methylideneamino]imidazole-4-carboxamide in the cytoplasm. phosphoribosyl-AMP cyclohydrolase, encoded by HIS4.
- 1-(5-phospho-D-ribosyl)-5-[(5-phospho-D-ribosylamino)methylideneamino]imidazole-4-carboxamide -> 5-[(5-phospho-1-deoxy-D-ribulos-1-ylamino)methylideneamino]-1-(5-phospho-D-ribosyl)imidazole-4-carboxamide in the cytoplasm. 1-(5-phosphoribosyl)-5-[(5-phosphoribosylamino)methylideneamino)imidazole-4-carboxamide isomerase, encoded by HIS6.
- 5-[(5-phospho-1-deoxy-D-ribulos-1-ylamino)methylideneamino]-1-(5-phospho-D-ribosyl)imidazole-4-carboxamide + L-glutamine -> AICAR + D-erythro-1-(imidazol-4-yl)glycerol 3-phosphate + H+ + L-glutamate in the cytoplasm. Imidazole-glycerol-3-phosphate synthase, encoded by HIS7.
- D-erythro-1-(imidazol-4-yl)glycerol 3-phosphate -> 3-(imidazol-4-yl)-2-oxopropyl dihydrogen phosphate + H2O in the cytoplasm. imidazoleglycerol-phosphate dehydratase, encoded by HIS3.
- 3-(imidazol-4-yl)-2-oxopropyl dihydrogen phosphate + L-glutamate -> 2-oxoglutarate + L-histidinol phosphate in the cytoplasm. histidinol-phosphate transaminase, encoded by HIS5.
- H2O + L-histidinol phosphate -> L-histidinol + phosphate in the cytoplasm. histidinol-phosphatase, encoded by HIS2.
- H2O + L-histidinol + 2 NAD -> 3 H+ + L-histidine + 2 NADH in the cytoplasm. histidinol dehydrogenase, encoded by HIS4.
- H2O + raffinose -> D-fructose + melibiose in the cytoplasm. raffinose invertase, no gene assigned. model.S(612,2007) curated (PR #222)

Genes: HIS6, HIS1, HIS4, HIS2, HIS5, HIS7, HIS3